One subsystem of AGORA2 Enterococcus faecium VAN 342, a genome-scale metabolic model of Enterococcus faecium VAN 342, version 2.01: 12 reactions and 5 genes.

- Glyceraldehyde 3-phosphate + proton + Pyruvate -> Carbon dioxide + 1-deoxy-D-xylulose 5-phosphate in the cytosol. 1-deoxy-D-xylulose 5-phosphate synthase (EC 4.1.3.37), encoded by 1157470.3.2184.peg.
- 1-deoxy-D-xylulose 5-phosphate + proton + Nicotinamide adenine dinucleotide phosphate - reduced -> 2-C-methyl-D-erythritol 4-phosphate + Nicotinamide adenine dinucleotide phosphate in the cytosol. 1-deoxy-D-xylulose reductoisomerase (EC 1.1.1.267), no gene assigned.
- 2-C-methyl-D-erythritol 4-phosphate + CTP + proton -> 4-(cytidine 5-diphospho)-2-C-methyl-D-erythritol + Diphosphate in the cytosol. 2-C-methyl-D-erythritol 4-phosphate cytidylyltransferase (EC 2.7.7.60), encoded by SKY_RS10260.
- 4-(cytidine 5-diphospho)-2-C-methyl-D-erythritol + ATP -> 2-phospho-4-(cytidine 5-diphospho)-2-C-methyl-D-erythritol + ADP + proton in the cytosol. 4-(cytidine 5-diphospho)-2-C-methyl-D-erythritol kinase (EC 2.7.1.148), encoded by SKY_RS13345.
- 2-phospho-4-(cytidine 5-diphospho)-2-C-methyl-D-erythritol -> 2-C-methyl-D-erythritol 2,4-cyclodiphosphate + CMP in the cytosol. 2-C-methyl-D-erythritol 2,4-cyclodiphosphate synthase (EC 4.6.1.12), no gene assigned.
- 2-C-methyl-D-erythritol 2,4-cyclodiphosphate + Nicotinamide adenine dinucleotide - reduced -> 1-hydroxy-2-methyl-2-(E)-butenyl 4-diphosphate + Water + Nicotinamide adenine dinucleotide in the cytosol. 2C-methyl-D-erythritol 2,4 cyclodiphosphate dehydratase (EC 1.17.7.1), no gene assigned.
- 1-hydroxy-2-methyl-2-(E)-butenyl 4-diphosphate + proton + Nicotinamide adenine dinucleotide - reduced -> Dimethylallyl diphosphate + Water + Nicotinamide adenine dinucleotide in the cytosol. 1-hydroxy-2-methyl-2-(E)-butenyl 4-diphosphate reductase (dmpp) (EC 1.17.1.2), no gene assigned.
- 2-trans,6-trans,10-trans-geranylgeranyl diphosphate(3-) + Isopentenyl diphosphate -> all-trans-Pentaprenyl diphosphate + Diphosphate in the cytosol. geranylgeranyltranstransferase (EC 2.5.1.81), encoded by SKY_RS12935 or SKY_RS12930.
- Isopentenyl diphosphate + all-trans-Pentaprenyl diphosphate -> all-trans-Hexaprenyl diphosphate + Diphosphate in the cytosol. trans-pentaprenyltranstransferase (EC 2.5.1.90), encoded by SKY_RS12935 or SKY_RS12930.
- all-trans-Hexaprenyl diphosphate + Isopentenyl diphosphate -> all-trans-Heptaprenyl diphosphate + Diphosphate in the cytosol. trans-hexaprenyltranstransferase (EC 2.5.1.30), encoded by SKY_RS12930 and SKY_RS12935.
- all-trans-Heptaprenyl diphosphate + Isopentenyl diphosphate -> all-trans-Octaprenyl diphosphate + Diphosphate in the cytosol. all-trans-Heptaprenyltransferase (EC 2.5.1.90), no gene assigned.
- Farnesyl diphosphate + 4 Isopentenyl diphosphate -> all-trans-Heptaprenyl diphosphate + 4 Diphosphate in the cytosol. prenyl transferase (EC 2.5.1.30), no gene assigned.

Genes: SKY_RS13345, 1157470.3.2184.peg, SKY_RS12935, SKY_RS12930, SKY_RS10260

Subsystem: Terpenoid backbone biosynthesis